De Novo Triacylglycerol Biosynthesis TG(8:0/i-19:0/a-21:0) (SMP0037735, PW038638)

Organism: Homo sapiens
Category: Metabolic

Summary
A triglyceride (TG, triacylglycerol, TAG, or triacylglyceride) is an ester derived from glycerol and three fatty acids. Triglycerides are the main constituents of body fat in humans and other animals, as well as vegetable fat. They are also present in the blood to enable the bidirectional transference of adipose fat and blood glucose from the liver, and are a major component of human skin oils. (Wikipedia) De novo biosynthesis of triglycerides is also known as the phosphatidic acid pathway, and it is mainly associated with the liver and adipose tissue. All membrane-localized enzymes are coloured dark green in the image. First, dihydroxyacetone phosphate (or glycerone phosphate) from glycolysis is used by the cytosolic enzyme glycerol-3-phosphate dehydrogenase [NAD(+)] to synthesize sn-glycerol 3-phosphate. Second, the mitochondrial outer membrane enzyme glycerol-3-phosphate acyltransferase esterifies an acyl-group to the sn-1 position of sn-glycerol 3-phosphate to form 1-acyl-sn-glycerol 3-phosphate (lysophosphatidic acid or LPA). The next three steps are localized to the endoplasmic reticulum membrane. The enzyme 1-acyl-sn-glycerol-3-phosphate acyltransferase converts LPA into phosphatidic acid (1,2-diacyl-sn-glycerol 3-phosphate) by esterifying an acyl-group to the sn-2 position of the glycerol backbone. Next, magnesium-dependent phosphatidate phosphatase catalyzes the conversion of phosphatidic acid into diacylglycerol. Last, the enzyme diacylglycerol O-acyltransferase synthesizes triacylglycerol from diacylglycerol and a fatty acyl-CoA.

Steps
1. NADH + Dihydroxyacetone phosphate + Hydrogen Ion => NAD + Glycerol 3-phosphate; catalyst: Glycerol-3-phosphate dehydrogenase [NAD(+)], cytoplasmic (GPD1)
2. Octanoyl-CoA + Glycerol 3-phosphate => Coenzyme A + LPA(8:0/0:0); catalyst: Glycerol-3-phosphate acyltransferase 1, mitochondrial (GPAM)
3. LPA(8:0/0:0) + Isononadecanoyl-CoA => Coenzyme A + PA(8:0/i-19:0); catalyst: 1-acyl-sn-glycerol-3-phosphate acyltransferase alpha (AGPAT1)
4. Water + PA(8:0/i-19:0) => DG(8:0/i-19:0/0:0) + Phosphate; catalyst: Phosphatidate phosphatase LPIN1 (LPIN1)
5. Anteisoheneicosanoyl-CoA + DG(8:0/i-19:0/0:0) => Coenzyme A + TG(8:0/i-19:0/a-21:0); catalyst: Diacylglycerol O-acyltransferase 1 (DGAT1)

Linked pathways
Glycolysis via Dihydroxyacetone phosphate

Proteins
Glycerol-3-phosphate acyltransferase 1, mitochondrial (GPAM, Q9HCL2); Glycerol-3-phosphate dehydrogenase [NAD(+)], cytoplasmic (GPD1, P21695); 1-acyl-sn-glycerol-3-phosphate acyltransferase alpha (AGPAT1, Q99943); Diacylglycerol O-acyltransferase 1 (DGAT1, O75907); Phosphatidate phosphatase LPIN1 (LPIN1, Q14693)

Metabolites
Anteisoheneicosanoyl-CoA; Coenzyme A; DG(8:0/i-19:0/0:0); Dihydroxyacetone phosphate; Glycerol 3-phosphate; Hydrogen Ion; Isononadecanoyl-CoA; LPA(8:0/0:0); NAD; NADH; Octanoyl-CoA; PA(8:0/i-19:0); Phosphate; TG(8:0/i-19:0/a-21:0); Water

References
PMID 18238778, PMID 21873652, PMID 16214399, PMID 8944226, PMID 24549054, PMID 7772607, PMID 14702039, PMID 17974005